CHOtestFastaAA_SEED_model (natJimenez/eukaryo_methods): C4 photosynthetic carbon assimilation cycle, NADP-ME type
Organism: an organism or community that the file does not name
6 reactions.
The model file names no subsystems; reactions are grouped by the subsystem or pathway that their identifiers have in BiGG, VMH, KEGG or MetaCyc, so a group may be only a fragment of its pathway.

reaction | equation | compartment | EC | gene rule | PMID
EX_pyr_e | Pyruvate [stroma_0] <-> Pyruvate [cytosol_0] | several | - | unknown gene | -
EX_pyr_e | Pyruvate [mitochondria_0] <-> Pyruvate [cytosol_0] | several | - | unknown gene | -
EX_pyr_e | Pyruvate [peroxisome_0] <-> Pyruvate [cytosol_0] | several | - | unknown gene | -
EX_mal_L_e | L-Malate [stroma_0] <-> L-Malate [cytosol_0] | several | - | unknown gene | -
EX_mal_L_e | L-Malate [mitochondria_0] <-> L-Malate [cytosol_0] | several | - | unknown gene | -
EX_mal_L_e | L-Malate [peroxisome_0] <-> L-Malate [cytosol_0] | several | - | unknown gene | -